# Acarbose and validamycin biosynthesis - Xylella fastidiosa M23
KEGG pathway xfn00525
Organism: Xylella fastidiosa M23 (Prokaryotes > Bacteria > other Gammaproteobacteria > Xylella)
Projected from a reference pathway through KEGG orthologs, so not all of it need apply to this organism.
Class: Metabolism > Biosynthesis of other secondary metabolites

Reactions:
- D-Glucose 1-phosphate => dTDP-glucose. dTTP + D-Glucose 1-phosphate <=> Diphosphate + dTDP-glucose (R02328, EC 2.7.7.24). Catalysed by glucose-1-phosphate thymidylyltransferase: XfasM23_0196.
- dTDP-glucose => dTDP-4-oxo-6-deoxy-D-glucose. dTDP-glucose <=> dTDP-4-oxo-6-deoxy-D-glucose + H2O (R06513, EC 4.2.1.46). Catalysed by dTDP-glucose 4,6-dehydratase: XfasM23_0195.
